# RNA polymerase - Streptomyces sp. Go40/10
KEGG pathway stgo03020
Organism: Streptomyces sp. Go40/10 (Prokaryotes > Bacteria > Actinomycetota > Streptomyces)
Projected from a reference pathway through KEGG orthologs, so not all of it need apply to this organism.
Only part of this genome's gene assignments is listed here.
Class: Genetic Information Processing > Transcription

Genes
rpoB (KBP30_17565): DNA-directed RNA polymerase subunit beta [K03043; EC 2.7.7.6]
rpoZ (KBP30_32940): DNA-directed RNA polymerase subunit omega [K03060; EC 2.7.7.6]
